De Novo Triacylglycerol Biosynthesis TG(20:0/18:2(9Z,12Z)/22:0) (PW170793)

Organism: Rattus norvegicus
Category: Metabolic
Propagated by homology from PW020079

Summary:
A triglyceride (TG, triacylglycerol, TAG, or triacylglyceride) is an ester derived from glycerol and three fatty acids. Triglycerides are the main constituents of body fat in humans and other animals, as well as vegetable fat. They are also present in the blood to enable the bidirectional transference of adipose fat and blood glucose from the liver, and are a major component of human skin oils. (Wikipedia) De novo biosynthesis of triglycerides is also known as the phosphatidic acid pathway, and it is mainly associated with the liver and adipose tissue. All membrane-localized enzymes are coloured dark green in the image. First, dihydroxyacetone phosphate (or glycerone phosphate) from glycolysis is used by the cytosolic enzyme glycerol-3-phosphate dehydrogenase [NAD(+)] to synthesize sn-glycerol 3-phosphate. Second, the mitochondrial outer membrane enzyme glycerol-3-phosphate acyltransferase esterifies an acyl-group to the sn-1 position of sn-glycerol 3-phosphate to form 1-acyl-sn-glycerol 3-phosphate (lysophosphatidic acid or LPA). The next three steps are localized to the endoplasmic reticulum membrane. The enzyme 1-acyl-sn-glycerol-3-phosphate acyltransferase converts LPA into phosphatidic acid (1,2-diacyl-sn-glycerol 3-phosphate) by esterifying an acyl-group to the sn-2 position of the glycerol backbone. Next, magnesium-dependent phosphatidate phosphatase catalyzes the conversion of phosphatidic acid into diacylglycerol. Last, the enzyme diacylglycerol O-acyltransferase synthesizes triacylglycerol from diacylglycerol and a fatty acyl-CoA.

Reactions among these elements:
1. Dihydroxyacetone phosphate + NADH => Glycerol 3-phosphate + NAD; catalyst: Glycerol-3-phosphate dehydrogenase [NAD(+)], cytoplasmic
2. Eicosanoyl-CoA + Glycerol 3-phosphate => Coenzyme A + LysoPA(20:0/0:0); catalyst: Glycerol-3-phosphate acyltransferase (Gpat2)
3. LysoPA(20:0/0:0) + Linoleoyl-CoA => Coenzyme A + PA(20:0/18:2(9Z,12Z)); catalyst: 1-Acyl-sn-glycerol-3-phosphate acyltransferase
4. PA(20:0/18:2(9Z,12Z)) + Water => DG(20:0/18:2(9Z,12Z)/0:0) + Phosphate; catalyst: Phosphatidate phosphatase
5. DG(20:0/18:2(9Z,12Z)/0:0) + Docosanoyl-CoA => TG(20:0/18:2(9Z,12Z)/22:0) + Coenzyme A; catalyst: Diacylglycerol O-acyltransferase

Proteins:
Glycerol-3-phosphate dehydrogenase [NAD(+)], cytoplasmic (Gpd1, Q5I0F4)

Metabolites:
Coenzyme A; DG(20:0/18:2(9Z,12Z)/0:0); Dihydroxyacetone phosphate; Docosanoyl-CoA; Eicosanoyl-CoA; Glycerol 3-phosphate; Hydrogen Ion; Linoleoyl-CoA; LysoPA(20:0/0:0); NAD; NADH; PA(20:0/18:2(9Z,12Z)); Phosphate; TG(20:0/18:2(9Z,12Z)/22:0); Water